allWorkspace (diCenzo-GC/Tn-Core): Glycerophospholipid metabolism
Organism: an organism or community that the file does not name
6 reactions and 7 genes.
The model file names no subsystems; reactions are grouped by the subsystem or pathway that their identifiers have in BiGG, VMH, KEGG or MetaCyc, so a group may be only a fragment of its pathway.

1. sn-Glycero-3-phosphoethanolamine glycerophosphohydrolase (rxn01073_c0), EC 3.1.4.2, 3.1.4.46
   H2O + Glycerophosphoethanolamine → Glycerol-3-phosphate + Aminoethanol  (cytosol)
   Genes: smc00620 or smc02104 or smc03129 or smc02646
   Note: PROTEIN_ASSOCIATION:(smc00620 or smc02104 or smc03129 or smc02646);KEGG_RID:R01470;PROTEIN_CLASS:3.1.4.2

2. sn-Glycerol-3-phosphate:(acceptor) 2-oxidoreductase (rxn00616_c0), EC 1.1.5.3, 1.1.99.5
   Glycerol-3-phosphate + FAD ⇌ Glycerone-phosphate + FADH2  (cytosol)
   Genes: smc02520
   Note: PROTEIN_ASSOCIATION:glpD;KEGG_RID:R00848;PROTEIN_CLASS:1.1.99.5

3. sn-Glycerol-3-phosphate:NADP+ 2-oxidoreductase (rxn00612_c0), EC 1.1.1.94
   NADP + Glycerol-3-phosphate ⇌ H+ + NADPH + Glycerone-phosphate  (cytosol)
   Genes: smc03229
   Note: PROTEIN_ASSOCIATION:gpsA;KEGG_RID:R05680;PROTEIN_CLASS:1.1.1.261

4. sn-Glycerol-3-phosphate:NAD+ 2-oxidoreductase (rxn00611_c0), EC 1.1.1.8, 1.1.1.94
   NAD + Glycerol-3-phosphate ⇌ H+ + NADH + Glycerone-phosphate  (cytosol)
   Genes: smc03229
   Note: PROTEIN_ASSOCIATION:gpsA;KEGG_RID:R00842;PROTEIN_CLASS:1.1.1.8

5. sn-Glycero-3-phosphocholine glycerophosphohydrolase (rxn00758_c0), EC 3.1.4.2, 3.1.4.46
   H2O + Glycerophosphocholine → Glycerol-3-phosphate + Choline  (cytosol)
   Genes: smc00620 or smc02104 or smc03129 or smc02646
   Note: PROTEIN_ASSOCIATION:(smc00620 or smc02104 or smc03129 or smc02646);KEGG_RID:R01030;PROTEIN_CLASS:3.1.4.2

6. CDP-diacylglycerol:choline O-phosphatidyltransferase (rxn06971), EC 2.7.8.24
   Choline + CDP-1,2-dioctadec-11-enoylglycerol ⇌ CMP + Lecithin  (cytosol)
   Genes: smc00247
   Note: PROTEIN_ASSOCIATION:pcs;PROTEIN_CLASS:2.7.8.24